Cofactor and Prosthetic Group Biosynthesis in an organism or community that the file does not name
Subsystem of MegaModel for ASV00004 from 2 GCFs (ModelSEED/ProjectNotebooks), a genome-scale metabolic model of an organism or community that the file does not name. It holds 37 reactions and 29 genes.
The model file names no subsystems; reactions are grouped by the subsystem or pathway that their identifiers have in BiGG, VMH, KEGG or MetaCyc, so a group may be only a fragment of its pathway.

1. acyl-carrier protein synthase (ACPS1), EC 2.7.8.7
   apoprotein + Coenzyme A → adenosine 3,5-bismonophosphate(4-) + acyl carrier protein + proton  (cytosol)
   Genes: g.3735.peg.1340
   MetaNetX MNXR81542

2. Cobinamide adenyltransferase (CBIAT), EC 2.5.1.17
   Cobinamide + ATP + proton ⇌ Adenosyl cobinamide + triphosphate(5-)  (cytosol)
   MetaNetX MNXR81868

3. Adenosyl cobinamide kinase (ADOCBIK), EC 2.7.1.156
   Adenosyl cobinamide + ATP → Adenosyl cobinamide phosphate + ADP + proton  (cytosol)
   MetaNetX MNXR81559

4. Adenosyl cobinamide phosphate guanyltransferase (ACBIPGT), EC 2.7.1.156
   Adenosyl cobinamide phosphate + GTP + proton → Adenosine-GDP-cobinamide + Diphosphate  (cytosol)
   MetaNetX MNXR356

5. Adenosylcobalamin 5-phosphate synthase (ADOCBLS), EC 3.1.3.73
   N1-(alpha-D-ribosyl)-5,6-dimethylbenzimidazole + Adenosine-GDP-cobinamide → Adenosylcobalamin + GMP + proton  (cytosol)
   MetaNetX MNXR81563

6. dihydrofolate synthase (DHFS), EC 6.3.2.12
   Dihydropteroate + ATP + L-glutamate → ADP + 7,8-Dihydrofolate + proton + hydrogenphosphate  (cytosol)
   Genes: 930942.3.676_11_19.peg
   MetaNetX MNXR32670

7. Dihydrofolate Reductase (DHFR), EC 1.5.1.3
   7,8-Dihydrofolate + proton + Nicotinamide adenine dinucleotide phosphate - reduced ⇌ Nicotinamide adenine dinucleotide phosphate + 5,6,7,8-Tetrahydrofolate  (cytosol)
   Genes: 930942.3.916_12.peg
   Rhea 15012; KEGG R00939; MetaNetX MNXR97401

8. Dephospho Coenzyme A Kinase (DPCOAK), EC 2.7.1.24
   Dephospho-CoA + ATP → ADP + Coenzyme A + proton  (cytosol)
   Genes: 930942.3.1095_12.peg or 930942.3.1096_12.peg
   Rhea 18248; KEGG R00130; MetaNetX MNXR97762

9. 1-deoxy-D-xylulose 5-phosphate synthase (DXPS), EC 4.1.3.37
   Glyceraldehyde 3-phosphate + proton + Pyruvate → Carbon dioxide + 1-deoxy-D-xylulose 5-phosphate  (cytosol)
   MetaNetX MNXR55306

10. 1-deoxy-D-xylulose reductoisomerase (DXPRIi), EC 1.1.1.267
   1-deoxy-D-xylulose 5-phosphate + proton + Nicotinamide adenine dinucleotide phosphate - reduced → 2-C-methyl-D-erythritol 4-phosphate + Nicotinamide adenine dinucleotide phosphate  (cytosol)

11. 2-C-methyl-D-erythritol 4-phosphate cytidylyltransferase (MEPCT), EC 2.7.7.60
   2-C-methyl-D-erythritol 4-phosphate + CTP + proton → 4-(cytidine 5-diphospho)-2-C-methyl-D-erythritol + Diphosphate  (cytosol)
   MetaNetX MNXR69431

12. 4-(cytidine 5-diphospho)-2-C-methyl-D-erythritol kinase (CDPMEK), EC 2.7.1.148
   4-(cytidine 5-diphospho)-2-C-methyl-D-erythritol + ATP → 2-phospho-4-(cytidine 5-diphospho)-2-C-methyl-D-erythritol + ADP + proton  (cytosol)
   Genes: g.3735.peg.610
   MetaNetX MNXR1102

13. 2-C-methyl-D-erythritol 2,4-cyclodiphosphate synthase (MECDPS), EC 4.6.1.12
   2-phospho-4-(cytidine 5-diphospho)-2-C-methyl-D-erythritol → 2-C-methyl-D-erythritol 2,4-cyclodiphosphate + CMP  (cytosol)
   MetaNetX MNXR3474

14. 2C-methyl-D-erythritol 2,4 cyclodiphosphate dehydratase (MECDPDH2), EC 1.17.7.1
   2-C-methyl-D-erythritol 2,4-cyclodiphosphate + Nicotinamide adenine dinucleotide - reduced → 1-hydroxy-2-methyl-2-(E)-butenyl 4-diphosphate + Water + Nicotinamide adenine dinucleotide  (cytosol)
   MetaNetX MNXR55700

15. 1-hydroxy-2-methyl-2-(E)-butenyl 4-diphosphate reductase (dmpp) (DMPPS), EC 1.17.1.2
   1-hydroxy-2-methyl-2-(E)-butenyl 4-diphosphate + proton + Nicotinamide adenine dinucleotide - reduced → Dimethylallyl diphosphate + Water + Nicotinamide adenine dinucleotide  (cytosol)
   MetaNetX MNXR68731

16. Dimethylallyltranstransferase (DMATT), EC 2.5.1.1
   Dimethylallyl diphosphate + Isopentenyl diphosphate → Geranyl diphosphate + Diphosphate  (cytosol)
   Genes: g.3735.peg.1333 and g.3735.peg.1333 and g.3735.peg.1333
   Rhea 22411; KEGG R01658; MetaNetX MNXR97512

17. Geranyltranstransferase (GRTT), EC 2.5.1.10
   Geranyl diphosphate + Isopentenyl diphosphate → Farnesyl diphosphate + Diphosphate  (cytosol)
   Genes: (g.3735.peg.1333 and g.3735.peg.1333 and g.3735.peg.1333) or g.3735.peg.1333
   Rhea 19364; KEGG R02003; MetaNetX MNXR99634

18. Undecaprenyl diphosphate synthase (UDCPDPS), EC 2.5.1.31
   Farnesyl diphosphate + 8 Isopentenyl diphosphate → 8 Diphosphate + Undecaprenyl diphosphate  (cytosol)
   Genes: g.3735.peg.369
   MetaNetX MNXR55990

19. Isopentenyl-Diphosphate D-Isomerase (IPDDI), EC 5.3.3.2
   Isopentenyl diphosphate ⇌ Dimethylallyl diphosphate  (cytosol)
   Genes: g.3735.peg.1491
   Rhea 23287; KEGG R01123; MetaNetX MNXR100796

20. thiazole phosphate synthesis (THZPSN)
   ATP + L-cysteine + 1-deoxy-D-xylulose 5-phosphate + L-tyrosine → 4-Hydroxy-benzyl alcohol + 4-Methyl-5-(2-phosphoethyl)-thiazole + L-alanine + AMP + Carbon dioxide + Water + proton + Diphosphate  (cytosol)
   Genes: (g.3735.peg.1105 or g.3735.peg.1539) and g.3735.peg.1165
   MetaNetX MNXR69971

21. Erythrose 4-phosphate dehydrogenase (E4PD), EC 1.2.1.72
   D-Erythrose 4-phosphate + Water + Nicotinamide adenine dinucleotide ⇌ 4-Phospho-D-erythronate + 2 proton + Nicotinamide adenine dinucleotide - reduced  (cytosol)
   Genes: 930942.3.1181.peg
   MetaNetX MNXR1822

22. Glutamyl-tRNA synthetase (GLUTRS), EC 6.1.1.17
   tRNA (Glu) + ATP + L-glutamate → L-Glutamyl-tRNA(Glu) + AMP + Diphosphate  (cytosol)
   Genes: g.3735.peg.1216
   MetaNetX MNXR48752

23. GTP diphosphokinase (GTPDPK), EC 2.7.6.5
   ATP + GTP → Guanosine 3-diphosphate 5-triphosphate + AMP + proton  (cytosol)
   Genes: g.3735.peg.1305 or g.3735.peg.68
   MetaNetX MNXR69192

24. NAD Kinase (NADK), EC 2.7.1.23
   ATP + Nicotinamide adenine dinucleotide → ADP + proton + Nicotinamide adenine dinucleotide phosphate  (cytosol)
   Genes: g.3735.peg.436
   Rhea 18632; KEGG R00104; MetaNetX MNXR101882

25. NAD synthase (nh3) (NADS1), EC 6.3.1.5, 6.3.5.1
   Deamino-NAD+ + ATP + Ammonium → AMP + proton + Nicotinamide adenine dinucleotide + Diphosphate  (cytosol)
   Genes: 930942.3.540.peg
   Rhea 21191; KEGG R00189; MetaNetX MNXR101897

26. nicotinamidase (NNAM), EC 3.5.1.19
   Nicotinamide + Water → Nicotinate + Ammonium  (cytosol)
   Genes: g.3735.peg.251
   MetaNetX MNXR83458

27. Nicotinate-nucleotide dimethylbenzimidazole phosphoribosyltransferase (NNDMBRT), EC 2.4.2.21
   5,6-Dimethylbenzimidazole + Nicotinate D-ribonucleotide → N1-(5-Phospho-alpha-D-ribosyl)-5,6-dimethylbenzimidazole + proton + Nicotinate  (cytosol)
   MetaNetX MNXR3837

28. alpha-ribazole 5-phosphate phosphatase (RZ5PP), EC 3.1.3.-
   N1-(5-Phospho-alpha-D-ribosyl)-5,6-dimethylbenzimidazole + Water → hydrogenphosphate + N1-(alpha-D-ribosyl)-5,6-dimethylbenzimidazole  (cytosol)
   MetaNetX MNXR4671

29. O-Phospho-4-hydroxy-L-threonine:2-oxoglutarate aminotransferase (OHPBAT), EC 2.6.1.52
   2-Oxo-3-hydroxy-4-phosphobutanoate + L-glutamate ⇌ 2-Oxoglutarate + O-Phospho-4-hydroxy-L-threonine  (cytosol)
   Genes: 930942.3.416.peg
   MetaNetX MNXR32039

30. 4-Hydroxy-L-threonine synthase (4HTHRS), EC 4.2.3.1
   O-Phospho-4-hydroxy-L-threonine + Water → 4-Hydroxy-L-threonine + hydrogenphosphate  (cytosol)
   Genes: g.3735.peg.634
   MetaNetX MNXR239

31. Pantothenate Kinase (PNTK), EC 2.7.1.33
   (R)-Pantothenate + ATP → D-4-Phosphopantothenate + ADP + proton  (cytosol)
   Genes: 930942.3.382_7.peg
   Rhea 16376; KEGG R03018; MetaNetX MNXR103050

32. Phosphopantothenoylcysteine Decarboxylase (PPCDC), EC 4.1.1.36
   N-((R)-4-Phosphopantothenoyl)-L-cysteine + proton → Pantetheine 4-phosphate + Carbon dioxide  (cytosol)
   Genes: 930942.3.811.peg
   Rhea 16796; KEGG R03269; MetaNetX MNXR103098

33. Pyridoxamine Kinase (PYDAMK), EC 2.7.1.35
   Pyridoxamine + ATP → Pyridoxamine 5-phosphate + ADP + proton  (cytosol)
   Genes: g.3735.peg.769 or g.3735.peg.659 or g.3735.peg.350
   Rhea 25107; KEGG R02493; MetaNetX MNXR103357

34. Pyridoxal Kinase (PYDXK), EC 2.7.1.35
   Pyridoxal + ATP → Pyridoxal 5-phosphate + ADP + proton  (cytosol)
   Genes: 930942.3.1537_11.peg or 930942.3.1639_11.peg
   Rhea 10227; KEGG R00174; MetaNetX MNXR103361

35. Pyridoxine Kinase (PYDXNK), EC 2.7.1.35
   Pyridoxine + ATP → Pyridoxine 5-phosphate + ADP + proton  (cytosol)
   Genes: g.3735.peg.659 or g.3735.peg.769 or g.3735.peg.350
   Rhea 25111; KEGG R01909; MetaNetX MNXR103362

36. Riboflavin Kinase (RBFK), EC 2.7.1.26
   Riboflavin + ATP → ADP + FMN + proton  (cytosol)
   Genes: 930942.3.1050_17_19.peg
   KEGG R00549; MetaNetX MNXR103429

37. FMN Adenylyltransferase (FMNAT), EC 2.7.7.2
   FMN + ATP + proton → Flavin adenine dinucleotide oxidized + Diphosphate  (cytosol)
   Genes: 930942.3.1050_17_19.peg
   Rhea 17240; KEGG R00161; MetaNetX MNXR95501

Genes: g.3735.peg.634, g.3735.peg.1340, g.3735.peg.610, 930942.3.916_12.peg, 930942.3.676_11_19.peg, g.3735.peg.1333, 930942.3.1095_12.peg, 930942.3.1096_12.peg, 930942.3.1181.peg, 930942.3.1050_17_19.peg, g.3735.peg.1216, g.3735.peg.1305, g.3735.peg.68, g.3735.peg.1491, g.3735.peg.436, 930942.3.540.peg, g.3735.peg.251, 930942.3.416.peg, 930942.3.382_7.peg, 930942.3.811.peg, g.3735.peg.769, g.3735.peg.659, g.3735.peg.350, 930942.3.1537_11.peg, 930942.3.1639_11.peg, g.3735.peg.1105, g.3735.peg.1539, g.3735.peg.1165, g.3735.peg.369